Pathway: Metabolic pathways - Micromonospora sp. HM134 (part 2 of 9)
KEGG pathway mich01100
Organism: Micromonospora sp. HM134 (Prokaryotes > Bacteria > Actinomycetota > Micromonospora)
The steps and any description are KEGG's general ones. This genome's genes are matched to them by orthology.

Siroheme biosynthesis, glutamyl-tRNA => siroheme (module M00846, complete in this genome):
(6) Uroporphyrinogen III <=> Precorrin 2. 2 S-Adenosyl-L-methionine + Uroporphyrinogen III <=> 2 S-Adenosyl-L-homocysteine + Precorrin 2 (R03194, EC 2.1.1.107). Catalysed by uroporphyrin-III C-methyltransferase / precorrin-2 dehydrogenase / sirohydrochlorin ferrochelatase: cobA (FJK98_26230); uroporphyrinogen III methyltransferase / synthase: FJK98_29440.
(7) Precorrin 2 <=> Sirohydrochlorin. Precorrin 2 + NAD+ <=> Sirohydrochlorin + NADH + H+ (R03947, EC 1.3.1.76). Catalysed by uroporphyrin-III C-methyltransferase / precorrin-2 dehydrogenase / sirohydrochlorin ferrochelatase: cobA.
(8) Sirohydrochlorin <=> Siroheme. Siroheme + 2 H+ <=> Fe2+ + Sirohydrochlorin (R02864, EC 4.99.1.4). Catalysed by uroporphyrin-III C-methyltransferase / precorrin-2 dehydrogenase / sirohydrochlorin ferrochelatase: cobA.

UDP-MurNAc biosynthesis, Fru-6P => UDP-MurNAc (module M00995, complete in this genome):
(1) D-Fructose 6-phosphate <=> D-Glucosamine 6-phosphate. L-Glutamine + D-Fructose 6-phosphate <=> L-Glutamate + D-Glucosamine 6-phosphate (R00768, EC 2.6.1.16). Catalysed by glutamine---fructose-6-phosphate transaminase (isomerizing): FJK98_27410, glmS (FJK98_28540).
(2) D-Glucosamine 6-phosphate <=> alpha-D-Glucosamine 1-phosphate. alpha-D-Glucosamine 1-phosphate <=> D-Glucosamine 6-phosphate (R02060, EC 5.4.2.10). Catalysed by phosphoglucosamine mutase: FJK98_28555.
(3) alpha-D-Glucosamine 1-phosphate <=> N-Acetyl-alpha-D-glucosamine 1-phosphate. Acetyl-CoA + alpha-D-Glucosamine 1-phosphate <=> CoA + N-Acetyl-alpha-D-glucosamine 1-phosphate (R05332, EC 2.3.1.157). Catalysed by bifunctional UDP-N-acetylglucosamine pyrophosphorylase / glucosamine-1-phosphate N-acetyltransferase: glmU (FJK98_04075).
(4) N-Acetyl-alpha-D-glucosamine 1-phosphate <=> UDP-N-acetyl-alpha-D-glucosamine. UTP + N-Acetyl-alpha-D-glucosamine 1-phosphate <=> Diphosphate + UDP-N-acetyl-alpha-D-glucosamine (R00416, EC 2.7.7.23). Catalysed by bifunctional UDP-N-acetylglucosamine pyrophosphorylase / glucosamine-1-phosphate N-acetyltransferase: glmU.
(5) UDP-N-acetyl-alpha-D-glucosamine <=> UDP-N-acetyl-3-(1-carboxyvinyl)-D-glucosamine. Phosphoenolpyruvate + UDP-N-acetyl-alpha-D-glucosamine <=> UDP-N-acetyl-3-(1-carboxyvinyl)-D-glucosamine + Orthophosphate (R00660, EC 2.5.1.7). Catalysed by UDP-N-acetylglucosamine 1-carboxyvinyltransferase: murA (FJK98_24300), murA (FJK98_26855).
(6) UDP-N-acetyl-3-(1-carboxyvinyl)-D-glucosamine <=> UDP-N-acetylmuramate. UDP-N-acetylmuramate + NAD+ <=> UDP-N-acetyl-3-(1-carboxyvinyl)-D-glucosamine + NADH + H+ (R03191, EC 1.3.1.98). Catalysed by UDP-N-acetylmuramate dehydrogenase: FJK98_29585. Alternatively: UDP-N-acetylmuramate + NADP+ <=> UDP-N-acetyl-3-(1-carboxyvinyl)-D-glucosamine + NADPH + H+ (R03192, EC 1.3.1.98). Catalysed by UDP-N-acetylmuramate dehydrogenase: FJK98_29585.

Glyoxylate cycle (module M00012, complete in this genome):
(1) Acetyl-CoA + Oxaloacetate <=> Citrate. Reaction R00351 (FJK98_02840, FJK98_18055, FJK98_19845), as in step 1 of module M00009.
(2) Citrate <=> cis-Aconitate. Reaction R01325 (FJK98_22855), as in step 2 of module M00009.
(3) cis-Aconitate <=> Isocitrate. Reaction R01900 (FJK98_22855), as in step 2 of module M00009.
(4) Isocitrate <=> Glyoxylate. Isocitrate <=> Succinate + Glyoxylate (R00479, EC 4.1.3.1). Catalysed by isocitrate/methylisocitrate lyase: aceA (FJK98_13710).
(5) Acetyl-CoA + Glyoxylate <=> (S)-Malate. (S)-Malate + CoA <=> Acetyl-CoA + H2O + Glyoxylate (R00472, EC 2.3.3.9). Catalysed by malate synthase: FJK98_13715.
(6) (S)-Malate <=> Oxaloacetate. Reaction R00342 (FJK98_28200), as in step 10 of module M00009.

Threonine biosynthesis, aspartate => homoserine => threonine (module M00018, complete in this genome):
(1) L-Aspartate <=> 4-Phospho-L-aspartate. Reaction R00480 (FJK98_01295, FJK98_30895), as in step 1 of module M00016.
(2) 4-Phospho-L-aspartate <=> L-Aspartate 4-semialdehyde. Reaction R02291 (FJK98_01290, FJK98_26470, FJK98_30890), as in step 2 of module M00016.
(3) L-Aspartate 4-semialdehyde <=> L-Homoserine. L-Homoserine + NAD+ <=> L-Aspartate 4-semialdehyde + NADH + H+ (R01773, EC 1.1.1.3). Catalysed by homoserine dehydrogenase: FJK98_27005. Alternatively: L-Homoserine + NADP+ <=> L-Aspartate 4-semialdehyde + NADPH + H+ (R01775, EC 1.1.1.3). Catalysed by homoserine dehydrogenase: FJK98_27005.
(4) L-Homoserine <=> O-Phospho-L-homoserine. ATP + L-Homoserine <=> ADP + O-Phospho-L-homoserine (R01771, EC 2.7.1.39). Catalysed by homoserine kinase: FJK98_26975.
(5) O-Phospho-L-homoserine <=> L-Threonine. O-Phospho-L-homoserine + H2O <=> L-Threonine + Orthophosphate (R01466, EC 4.2.3.1). Catalysed by threonine synthase: FJK98_05830, FJK98_27000, FJK98_29935.

Lycopene biosynthesis, geranylgeranyl-PP => lycopene (module M00097, complete in this genome):
(1) Geranylgeranyl diphosphate <=> Prephytoene diphosphate. 2 Geranylgeranyl diphosphate <=> Diphosphate + Prephytoene diphosphate (R02065, EC 2.5.1.32). Catalysed by 15-cis-phytoene synthase: FJK98_01120.
(2) Prephytoene diphosphate <=> 15-cis-Phytoene. Prephytoene diphosphate <=> Diphosphate + 15-cis-Phytoene (R04218, EC 2.5.1.32). Catalysed by 15-cis-phytoene synthase: FJK98_01120.
(3) 15-cis-Phytoene <=> 15,9'-dicis-Phytofluene. Reaction R09653. No gene is listed for this step.
(4) 15,9'-dicis-Phytofluene <=> 9,15,9'-tricis-zeta-Carotene. Reaction R09654. No gene is listed for this step.
(5) 9,15,9'-tricis-zeta-Carotene <=> 9,9'-dicis-zeta-Carotene. Reaction R09655. No gene is listed for this step.
(6) 9,9'-dicis-zeta-Carotene <=> 7,9,9'-tricis-Neurosporene. Reaction R09656. No gene is listed for this step.
(7) 7,9,9'-tricis-Neurosporene <=> 7,9,7',9'-tetracis-Lycopene. Reaction R09658. No gene is listed for this step.
(8) 7,9,7',9'-tetracis-Lycopene <=> Lycopene. Reaction R07512. No gene is listed for this step.
(9) From the product of step 2: 15-cis-Phytoene <=> all-trans-Phytofluene. 15-cis-Phytoene + Acceptor <=> all-trans-Phytofluene + Reduced acceptor (R09692, EC 1.3.99.28, 1.3.99.29, 1.3.99.31). Catalysed by phytoene desaturase: crtI (FJK98_01110).
(10) all-trans-Phytofluene <=> all-trans-zeta-Carotene. all-trans-Phytofluene + Acceptor <=> all-trans-zeta-Carotene + Reduced acceptor (R04787, EC 1.3.99.28, 1.3.99.29, 1.3.99.31). Catalysed by phytoene desaturase: crtI.
(11) all-trans-zeta-Carotene <=> all-trans-Neurosporene. all-trans-zeta-Carotene + Reduced acceptor + Oxygen <=> all-trans-Neurosporene + 2 H2O + Acceptor (R04798, EC 1.3.99.26, 1.3.99.28, 1.3.99.31). Catalysed by phytoene desaturase: crtI.
(12) all-trans-Neurosporene <=> Lycopene. all-trans-Neurosporene + Reduced acceptor + Oxygen <=> Lycopene + Acceptor + 2 H2O (R04800, EC 1.3.99.26, 1.3.99.31). Catalysed by phytoene desaturase: crtI.

Menaquinone biosynthesis, futalosine pathway (module M00930, complete in this genome):
(1) Chorismate <=> 3-[(1-Carboxyvinyl)oxy]benzoate. Chorismate <=> 3-[(1-Carboxyvinyl)oxy]benzoate + H2O (R10666, EC 4.2.1.151). Catalysed by chorismate dehydratase: FJK98_01780.
(2) 3-[(1-Carboxyvinyl)oxy]benzoate <=> 6-Amino-6-deoxyfutalosine. S-Adenosyl-L-methionine + 3-[(1-Carboxyvinyl)oxy]benzoate + H2O <=> 6-Amino-6-deoxyfutalosine + L-Methionine + HCO3- (R10667, EC 2.5.1.120). Catalysed by aminodeoxyfutalosine synthase: mqnE (FJK98_01710).
(3) 6-Amino-6-deoxyfutalosine <=> Futalosine. 6-Amino-6-deoxyfutalosine + H2O <=> Futalosine + Ammonia (R10695, EC 3.5.4.40). Catalysed by aminodeoxyfutalosine deaminase: FJK98_10535.
(4) Futalosine <=> Dehypoxanthine futalosine. Futalosine + H2O <=> Dehypoxanthine futalosine + Hypoxanthine (R08587, EC 3.2.2.26). Catalysed by futalosine hydrolase: FJK98_02780.
(5) Dehypoxanthine futalosine <=> Cyclic dehypoxanthine futalosine. Dehypoxanthine futalosine + S-Adenosyl-L-methionine <=> Cyclic dehypoxanthine futalosine + 5'-Deoxyadenosine + L-Methionine (R08588, EC 1.21.98.1). Catalysed by cyclic dehypoxanthinyl futalosine synthase: mqnC (FJK98_01820).
(6) Cyclic dehypoxanthine futalosine <=> 1,4-Dihydroxy-6-naphthoate. Cyclic dehypoxanthine futalosine <=> 1,4-Dihydroxy-6-naphthoate + Glycerone (R08589, EC 4.1.99.29). Catalysed by 5,8-dihydroxy-2-naphthoate synthase: FJK98_02770.

Ornithine-ammonia cycle (module M00978, complete in this genome):
(1) Ammonia <=> L-Glutamine. ATP + L-Glutamate + Ammonia <=> ADP + Orthophosphate + L-Glutamine (R00253, EC 6.3.1.2). Catalysed by glutamine synthetase: FJK98_07670, glnA (FJK98_24460), glnA (FJK98_24530).
(2) L-Glutamine <=> Carbamoyl phosphate. 2 ATP + L-Glutamine + HCO3- + H2O <=> 2 ADP + Orthophosphate + L-Glutamate + Carbamoyl phosphate (R00575, EC 6.3.5.5). Catalysed by carbamoyl-phosphate synthase large subunit: carB (FJK98_10950); carbamoyl-phosphate synthase small subunit: carA (FJK98_10945).
(3) Carbamoyl phosphate <=> L-Citrulline. Carbamoyl phosphate + L-Ornithine <=> Orthophosphate + L-Citrulline (R01398, EC 2.1.3.3). Catalysed by ornithine carbamoyltransferase: argF (FJK98_11165).
(4) L-Citrulline <=> N-(L-Arginino)succinate. ATP + L-Citrulline + L-Aspartate <=> AMP + Diphosphate + N-(L-Arginino)succinate (R01954, EC 6.3.4.5). Catalysed by argininosuccinate synthase: argG (FJK98_22645).
(5) N-(L-Arginino)succinate <=> L-Arginine. N-(L-Arginino)succinate <=> Fumarate + L-Arginine (R01086, EC 4.3.2.1). Catalysed by argininosuccinate lyase: argH (FJK98_11175), FJK98_24970.
(6) L-Arginine <=> CO2 + Ammonia. L-Arginine + 2 H2O <=> L-Ornithine + CO2 + 2 Ammonia (R13308, EC 3.5.3.27). Catalysed by arginine dihydrolase: FJK98_27175, FJK98_32625.

Ornithine biosynthesis, glutamate => ornithine (module M00028, complete in this genome):
(1) L-Glutamate <=> N-Acetyl-L-glutamate. Acetyl-CoA + L-Glutamate <=> CoA + N-Acetyl-L-glutamate (R00259, EC 2.3.1.1). Catalysed by amino-acid N-acetyltransferase: FJK98_04770; glutamate N-acetyltransferase / amino-acid N-acetyltransferase: argJ (FJK98_11150); N-acetylglutamate synthase: FJK98_27905.
(2) N-Acetyl-L-glutamate <=> N-Acetyl-L-glutamate 5-phosphate. ATP + N-Acetyl-L-glutamate <=> ADP + N-Acetyl-L-glutamate 5-phosphate (R02649, EC 2.7.2.8). Catalysed by acetylglutamate kinase: argB (FJK98_11155).
(3) N-Acetyl-L-glutamate 5-phosphate <=> N-Acetyl-L-glutamate 5-semialdehyde. N-Acetyl-L-glutamate 5-semialdehyde + Orthophosphate + NADP+ <=> N-Acetyl-L-glutamate 5-phosphate + NADPH + H+ (R03443, EC 1.2.1.38). Catalysed by N-acetyl-gamma-glutamyl-phosphate reductase: FJK98_11145.
(4) N-Acetyl-L-glutamate 5-semialdehyde <=> N-Acetylornithine. N-Acetylornithine + 2-Oxoglutarate <=> N-Acetyl-L-glutamate 5-semialdehyde + L-Glutamate (R02283, EC 2.6.1.11). Catalysed by acetylornithine/N-succinyldiaminopimelate aminotransferase: FJK98_11160.
(5) N-Acetylornithine <=> L-Ornithine. N-Acetylornithine + L-Glutamate <=> L-Ornithine + N-Acetyl-L-glutamate (R02282, EC 2.3.1.35). Catalysed by glutamate N-acetyltransferase / amino-acid N-acetyltransferase: argJ.

Guanine ribonucleotide biosynthesis, IMP => GDP,GTP (module M00050, complete in this genome):
(1) IMP <=> Xanthosine 5'-phosphate. IMP + NAD+ + H2O <=> Xanthosine 5'-phosphate + NADH + H+ (R01130, EC 1.1.1.205). Catalysed by IMP dehydrogenase: FJK98_28400, guaB (FJK98_28405).
(2) Xanthosine 5'-phosphate <=> GMP. ATP + Xanthosine 5'-phosphate + Ammonia <=> AMP + Diphosphate + GMP (R01230, EC 6.3.5.2). Catalysed by GMP synthase (glutamine-hydrolysing): guaA (FJK98_28380). Alternatively: ATP + Xanthosine 5'-phosphate + L-Glutamine + H2O <=> AMP + Diphosphate + GMP + L-Glutamate (R01231, EC 6.3.5.2). Catalysed by GMP synthase (glutamine-hydrolysing): guaA.
(3) GMP <=> GDP. ATP + GMP <=> ADP + GDP (R00332, EC 2.7.4.8). Catalysed by guanylate kinase: FJK98_10975.
(4) GDP <=> GTP. ATP + GDP <=> ADP + GTP (R00330, EC 2.7.4.6). Catalysed by nucleoside-diphosphate kinase: FJK98_25910.

Pyrimidine ribonucleotide biosynthesis, UMP => UDP/UTP,CDP/CTP (module M00052, complete in this genome):
(1) UMP <=> UDP. ATP + UMP <=> ADP + UDP (R00158, EC 2.7.4.22). Catalysed by uridylate kinase: FJK98_07500.
(2) UDP <=> UTP. ATP + UDP <=> ADP + UTP (R00156, EC 2.7.4.6). Catalysed by nucleoside-diphosphate kinase: FJK98_25910.
(3) UTP <=> CTP. ATP + UTP + Ammonia <=> ADP + Orthophosphate + CTP (R00571, EC 6.3.4.2). Catalysed by CTP synthase: FJK98_11390. Alternatively: ATP + UTP + L-Glutamine + H2O <=> ADP + Orthophosphate + CTP + L-Glutamate (R00573, EC 6.3.4.2). Catalysed by CTP synthase: FJK98_11390.
(4) CTP <=> CDP. ATP + CDP <=> ADP + CTP (R00570, EC 2.7.4.6). Catalysed by nucleoside-diphosphate kinase: FJK98_25910.

Glucuronate degradation, glucuronate => pyruvate + glyceraldehyde-3P (module M00061, complete in this genome):
(1) D-Glucuronate <=> D-Fructuronate (R01482, EC 5.3.1.12). Catalysed by glucuronate isomerase: uxaC (FJK98_16040).
(2) D-Fructuronate <=> D-Mannonate. D-Mannonate + NAD+ <=> D-Fructuronate + NADH + H+ (R02454, EC 1.1.1.57). Catalysed by fructuronate reductase: FJK98_16030.
(3) D-Mannonate <=> 2-Dehydro-3-deoxy-D-gluconate. D-Mannonate <=> 2-Dehydro-3-deoxy-D-gluconate + H2O (R05606, EC 4.2.1.8). Catalysed by mannonate dehydratase: FJK98_15235.
(4) 2-Dehydro-3-deoxy-D-gluconate <=> 2-Dehydro-3-deoxy-6-phospho-D-gluconate. ATP + 2-Dehydro-3-deoxy-D-gluconate <=> ADP + 2-Dehydro-3-deoxy-6-phospho-D-gluconate (R01541, EC 2.7.1.45). Catalysed by 2-dehydro-3-deoxygluconokinase: FJK98_16080.
(5) 2-Dehydro-3-deoxy-6-phospho-D-gluconate <=> Pyruvate + D-Glyceraldehyde 3-phosphate. 2-Dehydro-3-deoxy-6-phospho-D-gluconate <=> D-Glyceraldehyde 3-phosphate + Pyruvate (R05605, EC 4.1.2.14). Catalysed by 2-dehydro-3-deoxyphosphogluconate aldolase / (4S)-4-hydroxy-2-oxoglutarate aldolase: FJK98_16085.

NAD biosynthesis, aspartate => quinolinate => NAD (module M00115, complete in this genome):
(1) L-Aspartate <=> Iminoaspartate. L-Aspartate + Oxygen <=> Iminoaspartate + Hydrogen peroxide (R00481, EC 1.4.3.16). Catalysed by L-aspartate oxidase: FJK98_30420.
(2) Iminoaspartate <=> Quinolinate. Quinolinate + 2 H2O + Orthophosphate <=> Iminoaspartate + Glycerone phosphate (R04292, EC 2.5.1.72). Catalysed by quinolinate synthase: nadA (FJK98_24295).
(3) Quinolinate <=> Nicotinate D-ribonucleotide. Nicotinate D-ribonucleotide + Diphosphate + CO2 <=> Quinolinate + 5-Phospho-alpha-D-ribose 1-diphosphate (R03348, EC 2.4.2.19). Catalysed by nicotinate-nucleotide pyrophosphorylase (carboxylating): nadC (FJK98_30415).
(4) Nicotinate D-ribonucleotide <=> Deamino-NAD+. ATP + Nicotinate D-ribonucleotide <=> Diphosphate + Deamino-NAD+ (R03005, EC 2.7.7.18). Catalysed by nicotinate-nucleotide adenylyltransferase: FJK98_25785.
(5) Deamino-NAD+ <=> NAD+. ATP + Deamino-NAD+ + L-Glutamine + H2O <=> AMP + Diphosphate + NAD+ + L-Glutamate (R00257, EC 6.3.5.1). Catalysed by NAD+ synthase (glutamine-hydrolysing): FJK98_24535.

Pantothenate biosynthesis, valine/L-aspartate => pantothenate (module M00119, complete in this genome):
(1) L-Valine <=> 3-Methyl-2-oxobutanoic acid. Reaction R01214 (FJK98_06915, FJK98_15150), as in step 5 of module M00019.
(2) 3-Methyl-2-oxobutanoic acid <=> 2-Dehydropantoate. 5,10-Methylenetetrahydrofolate + 3-Methyl-2-oxobutanoic acid + H2O <=> Tetrahydrofolate + 2-Dehydropantoate (R01226, EC 2.1.2.11). Catalysed by 3-methyl-2-oxobutanoate hydroxymethyltransferase: panB (FJK98_24540).
(3) 2-Dehydropantoate <=> (R)-Pantoate. (R)-Pantoate + NADP+ <=> 2-Dehydropantoate + NADPH + H+ (R02472, EC 1.1.1.169). Catalysed by 2-dehydropantoate 2-reductase: FJK98_04515, FJK98_26405, FJK98_31355.
(4) New starting compound: L-Aspartate <=> beta-Alanine. L-Aspartate <=> beta-Alanine + CO2 (R00489, EC 4.1.1.11). Catalysed by aspartate 1-decarboxylase: FJK98_30430.
(5) (R)-Pantoate + beta-Alanine <=> Pantothenate. ATP + (R)-Pantoate + beta-Alanine <=> AMP + Diphosphate + Pantothenate (R02473, EC 6.3.2.1). Catalysed by pantoate--beta-alanine ligase: FJK98_30435.

Coenzyme A biosynthesis, pantothenate => CoA (module M00120, complete in this genome):
(1) Pantothenate <=> D-4'-Phosphopantothenate. ATP + Pantothenate <=> ADP + D-4'-Phosphopantothenate (R03018, EC 2.7.1.33). Catalysed by type III pantothenate kinase: FJK98_30410.
(2) D-4'-Phosphopantothenate <=> (R)-4'-Phosphopantothenoyl-L-cysteine. CTP + D-4'-Phosphopantothenate + L-Cysteine <=> CMP + Diphosphate + (R)-4'-Phosphopantothenoyl-L-cysteine (R04231, EC 6.3.2.5). Catalysed by phosphopantothenoylcysteine decarboxylase / phosphopantothenate---cysteine ligase: coaBC (FJK98_10985).
(3) (R)-4'-Phosphopantothenoyl-L-cysteine <=> Pantetheine 4'-phosphate. (R)-4'-Phosphopantothenoyl-L-cysteine <=> Pantetheine 4'-phosphate + CO2 (R03269, EC 4.1.1.36). Catalysed by phosphopantothenoylcysteine decarboxylase / phosphopantothenate---cysteine ligase: coaBC.
(4) Pantetheine 4'-phosphate <=> Dephospho-CoA. ATP + Pantetheine 4'-phosphate <=> Diphosphate + Dephospho-CoA (R03035, EC 2.7.7.3). Catalysed by pantetheine-phosphate adenylyltransferase: coaD (FJK98_07255), coaD (FJK98_29265).
(5) Dephospho-CoA <=> CoA. ATP + Dephospho-CoA <=> ADP + CoA (R00130, EC 2.7.1.24). Catalysed by dephospho-CoA kinase: FJK98_23270.

Biotin biosynthesis, pimeloyl-ACP/CoA => biotin (module M00123, complete in this genome):
(1) Pimeloyl-[acyl-carrier protein] <=> 8-Amino-7-oxononanoate. Pimeloyl-[acyl-carrier protein] + L-Alanine <=> 8-Amino-7-oxononanoate + Acyl-carrier protein + CO2 (R10124, EC 2.3.1.47). Catalysed by 8-amino-7-oxononanoate synthase: FJK98_08750.
(2) New starting compound: Pimeloyl-CoA <=> 8-Amino-7-oxononanoate. Pimeloyl-CoA + L-Alanine <=> 8-Amino-7-oxononanoate + CoA + CO2 (R03210, EC 2.3.1.47). Catalysed by 8-amino-7-oxononanoate synthase: FJK98_08750.
(3) 8-Amino-7-oxononanoate <=> 7,8-Diaminononanoate. S-Adenosyl-L-methionine + 8-Amino-7-oxononanoate <=> S-Adenosyl-4-methylthio-2-oxobutanoate + 7,8-Diaminononanoate (R03231, EC 2.6.1.62). Catalysed by adenosylmethionine---8-amino-7-oxononanoate aminotransferase: FJK98_10960.
(4) 7,8-Diaminononanoate <=> Dethiobiotin. ATP + 7,8-Diaminononanoate + CO2 <=> ADP + Orthophosphate + Dethiobiotin (R03182, EC 6.3.3.3). Catalysed by dethiobiotin synthetase: bioD (FJK98_08755).
(5) Dethiobiotin <=> Biotin. Dethiobiotin + Sulfur donor + 2 S-Adenosyl-L-methionine + 2 e- + 2 H+ <=> Biotin + 2 L-Methionine + 2 5'-Deoxyadenosine (R01078, EC 2.8.1.6). Catalysed by biotin synthase: bioB (FJK98_08745).

GDP-D-Rha4N biosynthesis, Fru-6P => GDP-D-Rha4N (module M01006, complete in this genome):
(1) D-Fructose 6-phosphate <=> D-Mannose 6-phosphate. D-Mannose 6-phosphate <=> D-Fructose 6-phosphate (R00772, EC 5.3.1.8). Catalysed by mannose-6-phosphate isomerase: manA (FJK98_05205); glucose/mannose-6-phosphate isomerase: FJK98_05195.
(2) D-Mannose 6-phosphate <=> D-Mannose 1-phosphate (R01818, EC 5.4.2.8). Catalysed by phosphomannomutase: FJK98_04345, FJK98_05185.
(3) D-Mannose 1-phosphate <=> GDP-mannose. GTP + D-Mannose 1-phosphate <=> Diphosphate + GDP-mannose (R00885, EC 2.7.7.13). Catalysed by mannose-1-phosphate guanylyltransferase: FJK98_05025.
(4) GDP-mannose <=> GDP-4-dehydro-6-deoxy-D-mannose. GDP-mannose <=> GDP-4-dehydro-6-deoxy-D-mannose + H2O (R00888, EC 4.2.1.47). Catalysed by GDPmannose 4,6-dehydratase: gmd (FJK98_09910).
(5) GDP-4-dehydro-6-deoxy-D-mannose <=> GDP-4-amino-4,6-dideoxy-alpha-D-mannose. GDP-4-amino-4,6-dideoxy-alpha-D-mannose + 2-Oxoglutarate <=> GDP-4-dehydro-6-deoxy-D-mannose + L-Glutamate (R10460, EC 2.6.1.102). Catalysed by perosamine synthetase: FJK98_09900.

Methionine degradation (module M00035, complete in this genome):
(1) L-Methionine <=> S-Adenosyl-L-methionine. Orthophosphate + Diphosphate + S-Adenosyl-L-methionine <=> ATP + L-Methionine + H2O (R00177, EC 2.5.1.6). Catalysed by S-adenosylmethionine synthetase: FJK98_10990.
(2) S-Adenosyl-L-methionine <=> S-Adenosyl-L-homocysteine. S-Adenosyl-L-methionine + DNA cytosine <=> S-Adenosyl-L-homocysteine + 5-Methylcytosine in DNA (R04858, EC 2.1.1.37). Catalysed by DNA (cytosine-5)-methyltransferase 1: FJK98_31595, FJK98_31660, FJK98_31795.
(3) S-Adenosyl-L-homocysteine <=> L-Homocysteine. S-Adenosyl-L-homocysteine + H2O <=> Adenosine + L-Homocysteine (R00192, EC 3.13.2.1). Catalysed by adenosylhomocysteinase: FJK98_05210.
(4) L-Serine + L-Homocysteine <=> L-Cystathionine. L-Serine + L-Homocysteine <=> L-Cystathionine + H2O (R01290, EC 4.2.1.22). Catalysed by cystathionine beta-synthase: FJK98_04875.

Adenine ribonucleotide biosynthesis, IMP => ADP,ATP (module M00049, complete in this genome):
(1) IMP <=> N6-(1,2-Dicarboxyethyl)-AMP. GTP + IMP + L-Aspartate <=> GDP + Orthophosphate + N6-(1,2-Dicarboxyethyl)-AMP (R01135, EC 6.3.4.4). Catalysed by adenylosuccinate synthase: FJK98_00855, FJK98_00900.
(2) N6-(1,2-Dicarboxyethyl)-AMP <=> AMP. N6-(1,2-Dicarboxyethyl)-AMP <=> Fumarate + AMP (R01083, EC 4.3.2.2). Catalysed by adenylosuccinate lyase: FJK98_00945.
(3) AMP <=> ADP. ATP + AMP <=> 2 ADP (R00127, EC 2.7.4.3). Catalysed by adenylate kinase: FJK98_28800.
(4) ADP <=> ATP. ATP + NDP <=> ADP + Nucleoside triphosphate (R00331, EC 2.7.4.6). Catalysed by nucleoside-diphosphate kinase: FJK98_25910.

UDP-Glc biosynthesis, Glc => UDP-Glc (module M00549, complete in this genome):
(1) alpha-D-Glucose <=> alpha-D-Glucose 6-phosphate. Reaction R01786 (FJK98_07070, FJK98_24115, FJK98_30060), as in step 1 of module M00001. Alternatively: Reaction R02189 (FJK98_29360), as in step 1 of module M00001.
(2) alpha-D-Glucose 6-phosphate <=> D-Glucose 1-phosphate. D-Glucose 1-phosphate <=> alpha-D-Glucose 6-phosphate (R00959, EC 5.4.2.2). Catalysed by phosphoglucomutase: FJK98_09885.
(3) D-Glucose 1-phosphate <=> UDP-glucose. UTP + D-Glucose 1-phosphate <=> Diphosphate + UDP-glucose (R00289, EC 2.7.7.9). Catalysed by UTP--glucose-1-phosphate uridylyltransferase: FJK98_03765.

Glycine cleavage system (module M00621, complete in this genome):
(1) Glycine + Lipoylprotein <=> [Protein]-S8-aminomethyldihydrolipoyllysine + CO2 (R03425, EC 1.4.4.2). Catalysed by glycine cleavage system P protein (glycine dehydrogenase): gcvP (FJK98_17615).
(2) [Protein]-S8-aminomethyldihydrolipoyllysine + Tetrahydrofolate <=> Dihydrolipoylprotein + 5,10-Methylenetetrahydrofolate + Ammonia (R04125, EC 2.1.2.10). Catalysed by glycine cleavage system T protein (aminomethyltransferase): gcvT (FJK98_24360).
(3) Dihydrolipoylprotein <=> Lipoylprotein. Dihydrolipoylprotein + NAD+ <=> Lipoylprotein + NADH + H+ (R03815, EC 1.8.1.4). Catalysed by dihydrolipoyl dehydrogenase: lpdA.
(4) From the substrate of step 2: Glycine + Tetrahydrofolate <=> Ammonia + 5,10-Methylenetetrahydrofolate. Glycine + Tetrahydrofolate + NAD+ <=> 5,10-Methylenetetrahydrofolate + Ammonia + CO2 + NADH + H+ (R01221, EC 1.4.1.27). Catalysed by glycine cleavage system P protein (glycine dehydrogenase): gcvP; dihydrolipoyl dehydrogenase: lpdA; glycine cleavage system T protein (aminomethyltransferase): gcvT; glycine cleavage system H protein: gcvH (FJK98_17570).

Galactose degradation, Leloir pathway, galactose => alpha-D-glucose-1P (module M00632, complete in this genome):
(1) D-Galactose <=> alpha-D-Galactose (R10619, EC 5.1.3.3). Catalysed by aldose 1-epimerase: FJK98_02855.
(2) alpha-D-Galactose <=> alpha-D-Galactose 1-phosphate. ATP + alpha-D-Galactose <=> ADP + alpha-D-Galactose 1-phosphate (R01092, EC 2.7.1.6). Catalysed by galactokinase: galK (FJK98_04115).
(3) alpha-D-Galactose 1-phosphate + UDP-glucose <=> UDP-alpha-D-galactose + D-Glucose 1-phosphate. UDP-glucose + alpha-D-Galactose 1-phosphate <=> D-Glucose 1-phosphate + UDP-alpha-D-galactose (R00955, EC 2.7.7.12). Catalysed by UDPglucose--hexose-1-phosphate uridylyltransferase: galT (FJK98_28185).
(4) UDP-alpha-D-galactose <=> UDP-glucose. UDP-glucose <=> UDP-alpha-D-galactose (R00291, EC 5.1.3.2). Catalysed by UDP-glucose 4-epimerase: galE (FJK98_04120), FJK98_09945, FJK98_29485, FJK98_31010.

Leucine biosynthesis, 2-oxoisovalerate => 2-oxoisocaproate (module M00432, complete in this genome):
(1) 3-Methyl-2-oxobutanoic acid + Acetyl-CoA <=> alpha-Isopropylmalate. alpha-Isopropylmalate + CoA <=> Acetyl-CoA + 3-Methyl-2-oxobutanoic acid + H2O (R01213, EC 2.3.3.13). Catalysed by 2-isopropylmalate synthase: FJK98_06930, leuA (FJK98_30910).
(2) alpha-Isopropylmalate => (2R,3S)-3-Isopropylmalate. alpha-Isopropylmalate <=> 2-Isopropylmaleate + H2O (R03968, EC 4.2.1.33). Catalysed by 3-isopropylmalate/(R)-2-methylmalate dehydratase large subunit: leuC (FJK98_07020); 3-isopropylmalate/(R)-2-methylmalate dehydratase small subunit: leuD (FJK98_07025). Then: (2R,3S)-3-Isopropylmalate <=> 2-Isopropylmaleate + H2O (R04001, EC 4.2.1.33). Catalysed by 3-isopropylmalate/(R)-2-methylmalate dehydratase large subunit: leuC; 3-isopropylmalate/(R)-2-methylmalate dehydratase small subunit: leuD.
(3) (2R,3S)-3-Isopropylmalate <=> 4-Methyl-2-oxopentanoate. (2R,3S)-3-Isopropylmalate + NAD+ <=> (2S)-2-Isopropyl-3-oxosuccinate + NADH + H+ (R04426, EC 1.1.1.85). Catalysed by 3-isopropylmalate dehydrogenase: FJK98_06910. Then: 4-Methyl-2-oxopentanoate + CO2 <=> (2S)-2-Isopropyl-3-oxosuccinate (R01652). Non-enzymatic.

dTDP-L-Rha biosynthesis, Glc-1P => dTDP-L-Rha (module M00793, complete in this genome):
(1) D-Glucose 1-phosphate <=> dTDP-glucose. dTTP + D-Glucose 1-phosphate <=> Diphosphate + dTDP-glucose (R02328, EC 2.7.7.24). Catalysed by glucose-1-phosphate thymidylyltransferase: rfbA (FJK98_15710), rfbA (FJK98_18905).
(2) dTDP-glucose <=> dTDP-4-oxo-6-deoxy-D-glucose. dTDP-glucose <=> dTDP-4-oxo-6-deoxy-D-glucose + H2O (R06513, EC 4.2.1.46). Catalysed by dTDP-glucose 4,6-dehydratase: rfbB (FJK98_12215), rfbB (FJK98_18910), FJK98_32510.
(3) dTDP-4-oxo-6-deoxy-D-glucose <=> dTDP-4-dehydro-beta-L-rhamnose (R06514, EC 5.1.3.13). Catalysed by dTDP-4-dehydrorhamnose 3,5-epimerase: rfbC (FJK98_18900).
(4) dTDP-4-dehydro-beta-L-rhamnose <=> dTDP-L-rhamnose. dTDP-L-rhamnose + NADP+ <=> dTDP-4-dehydro-beta-L-rhamnose + NADPH + H+ (R02777, EC 1.1.1.133). Catalysed by dTDP-4-dehydrorhamnose reductase: FJK98_09970, FJK98_12220, rfbD (FJK98_18915).

Glycogen biosynthesis, glucose-1P => glycogen/starch (module M00854, complete in this genome):
(1) D-Glucose 1-phosphate <=> UDP-glucose. Reaction R00289 (FJK98_03765), as in step 3 of module M00549.
(2) UDP-glucose <=> Amylose. UDP-glucose + Amylose <=> UDP + Amylose (R00292, EC 2.4.1.11). Catalysed by glycogen synthase: FJK98_19840, FJK98_22545.
(3) From the substrate of step 1: D-Glucose 1-phosphate <=> ADP-glucose. ATP + D-Glucose 1-phosphate <=> Diphosphate + ADP-glucose (R00948, EC 2.7.7.27). Catalysed by glucose-1-phosphate adenylyltransferase: glgC (FJK98_09880).
(4) ADP-glucose <=> Amylose. Reaction R02421. No gene is listed for this step.
(5) Amylose <=> Starch (R02110, EC 2.4.1.18). Catalysed by 1,4-alpha-glucan branching enzyme: glgB (FJK98_09830).

Lipoic acid biosynthesis, plants and bacteria, octanoyl-ACP => dihydrolipoyl-E2/H (module M00881, complete in this genome):
(1) Octanoyl-[acp] <=> [Lipoyl-carrier protein E2]-N6-octanoyl-L-lysine. Octanoyl-[acp] + Lipoyl-carrier protein E2 <=> [Lipoyl-carrier protein E2]-N6-octanoyl-L-lysine + Acyl-carrier protein (R12427, EC 2.3.1.181). Catalysed by lipoyl(octanoyl) transferase: lipB (FJK98_24425).
(2) [Lipoyl-carrier protein E2]-N6-octanoyl-L-lysine <=> Enzyme N6-(dihydrolipoyl)lysine. [Lipoyl-carrier protein E2]-N6-octanoyl-L-lysine + [Fe-S] cluster scaffold protein carrying a [4Fe-4S]2+ cluster + 2 S-Adenosyl-L-methionine + 2 Reduced [2Fe-2S] ferredoxin + 8 H+ <=> Enzyme N6-(dihydrolipoyl)lysine + [Fe-S] cluster scaffold protein + 2 Hydrogen sulfide + 4 Fe2+ + 2 L-Methionine + 2 5'-Deoxyadenosine + 2 Oxidized [2Fe-2S] ferredoxin (R12423, EC 2.8.1.8). Catalysed by lipoyl synthase: lipA (FJK98_24440).
(3) From the substrate of step 1: Octanoyl-[acp] <=> [Glycine cleavage system H]-N6-octanoyl-L-lysine. Octanoyl-[acp] + Glycine cleavage system H <=> [Glycine cleavage system H]-N6-octanoyl-L-lysine + Acyl-carrier protein (R12428, EC 2.3.1.181). Catalysed by lipoyl(octanoyl) transferase: lipB.
(4) [Glycine cleavage system H]-N6-octanoyl-L-lysine <=> Dihydrolipoylprotein. [Glycine cleavage system H]-N6-octanoyl-L-lysine + [Fe-S] cluster scaffold protein carrying a [4Fe-4S]2+ cluster + 2 S-Adenosyl-L-methionine + 2 Reduced [2Fe-2S] ferredoxin + 8 H+ <=> Dihydrolipoylprotein + [Fe-S] cluster scaffold protein + 2 Hydrogen sulfide + 4 Fe2+ + 2 L-Methionine + 2 5'-Deoxyadenosine + 2 Oxidized [2Fe-2S] ferredoxin (R12424, EC 2.8.1.8). Catalysed by lipoyl synthase: lipA.

Proline metabolism (module M00972, complete in this genome):
(1) L-Ornithine <=> L-Glutamate 5-semialdehyde. L-Ornithine + 2-Oxoglutarate <=> L-Glutamate 5-semialdehyde + L-Glutamate (R00667, EC 2.6.1.13). Catalysed by ornithine--oxo-acid transaminase: rocD (FJK98_27180).
(2) L-Glutamate 5-semialdehyde <=> (S)-1-Pyrroline-5-carboxylate. L-Glutamate 5-semialdehyde <=> (S)-1-Pyrroline-5-carboxylate + H2O (R03314). Non-enzymatic.
(3) (S)-1-Pyrroline-5-carboxylate <=> L-Proline. L-Proline + NAD+ <=> (S)-1-Pyrroline-5-carboxylate + NADH + H+ (R01248, EC 1.5.1.2). Catalysed by pyrroline-5-carboxylate reductase: proC (FJK98_24055). Alternatively: L-Proline + NADP+ <=> (S)-1-Pyrroline-5-carboxylate + NADPH + H+ (R01251, EC 1.5.1.2). Catalysed by pyrroline-5-carboxylate reductase: proC.
(4) L-Proline <=> (S)-1-Pyrroline-5-carboxylate. L-Proline + Quinone <=> (S)-1-Pyrroline-5-carboxylate + Hydroquinone (R01253, EC 1.5.5.2). Catalysed by proline dehydrogenase: FJK98_29500.

C10-C20 isoprenoid biosynthesis, bacteria (module M00364, complete in this genome):
(1) Dimethylallyl diphosphate + Isopentenyl diphosphate <=> Geranyl diphosphate. Dimethylallyl diphosphate + Isopentenyl diphosphate <=> Diphosphate + Geranyl diphosphate (R01658, EC 2.5.1.1). Catalysed by geranylgeranyl diphosphate synthase, type I: FJK98_01115, FJK98_13180, FJK98_23960, FJK98_25370, FJK98_31525; geranylgeranyl diphosphate synthase, type II: FJK98_09605.
(2) Geranyl diphosphate + Isopentenyl diphosphate <=> trans,trans-Farnesyl diphosphate. Geranyl diphosphate + Isopentenyl diphosphate <=> Diphosphate + trans,trans-Farnesyl diphosphate (R02003, EC 2.5.1.10). Catalysed by geranylgeranyl diphosphate synthase, type I: FJK98_01115, FJK98_13180, FJK98_23960, FJK98_25370, FJK98_31525; geranylgeranyl diphosphate synthase, type II: FJK98_09605.
(3) trans,trans-Farnesyl diphosphate + Isopentenyl diphosphate <=> Geranylgeranyl diphosphate. trans,trans-Farnesyl diphosphate + Isopentenyl diphosphate <=> Diphosphate + Geranylgeranyl diphosphate (R02061, EC 2.5.1.29). Catalysed by geranylgeranyl diphosphate synthase, type I: FJK98_01115, FJK98_13180, FJK98_23960, FJK98_25370, FJK98_31525; geranylgeranyl diphosphate synthase, type II: FJK98_09605.

Proline biosynthesis, glutamate => proline (module M00015, complete in this genome):
(1) L-Glutamate <=> L-Glutamyl 5-phosphate. ATP + L-Glutamate <=> ADP + L-Glutamyl 5-phosphate (R00239, EC 2.7.2.11). Catalysed by glutamate 5-kinase: FJK98_29185.
(2) L-Glutamyl 5-phosphate <=> L-Glutamate 5-semialdehyde. L-Glutamate 5-semialdehyde + Orthophosphate + NADP+ <=> L-Glutamyl 5-phosphate + NADPH + H+ (R03313, EC 1.2.1.41). Catalysed by glutamate-5-semialdehyde dehydrogenase: FJK98_29190.
(3) L-Glutamate 5-semialdehyde <=> (S)-1-Pyrroline-5-carboxylate. L-Glutamate 5-semialdehyde <=> (S)-1-Pyrroline-5-carboxylate + H2O (R03314). Non-enzymatic.
(4) (S)-1-Pyrroline-5-carboxylate <=> L-Proline. Reaction R01251 (proC), as in step 3 of module M00972.
